AGORA2 Streptococcus pneumoniae CGSP14: Hyaluronan metabolism
Organism: Streptococcus pneumoniae CGSP14
3 reactions.

- H2O + hyaluronan → D-glucuronate + hyaluronan degradation product 1 in the extracellular space. beta-glucuronidase, hyaluronan degradation (EC 3.2.1.31), no gene assigned.
- H2O + hyaluronan degradation product 1 → N-acetyl-D-glucosamine + hyaluronan biosynthesis, precursor 1 in the extracellular space. beta-N-acetylhexosaminidase, hyaluronan degradation (EC 3.2.1.52), no gene assigned.
- 2 H2O + hyaluronan biosynthesis, precursor 1 → N-acetyl-D-glucosamine + D-glucuronate in the extracellular space. beta-glucuronidase, hyaluronan degradation (EC 3.2.1.31), no gene assigned.